Organism: Pseudomonas aeruginosa
Category: Metabolite Pathway / Metabolic
Propagated by homology from SMP0001685

## Description
Phospholipids are membrane components in P. aeruginosa. All phospholipids contain sn-glycerol-3-phosphate esterified with fatty acids at the sn-1 and sn-2 positions. The reaction starts from a glycerone phosphate (dihydroxyacetone phosphate) produced in glycolysis. The glycerone phosphate is transformed into an sn-glycerol 3-phosphate (glycerol 3 phosphate) by NADPH-driven glycerol-3-phosphate dehydrogenase. sn-Glycerol 3-phosphate is transformed to a 1-acyl-sn-glycerol 3-phosphate (lysophosphatidic acid). This can be achieved by an sn-glycerol-3-phosphate acyltransferase that interacts either with a long-chain acyl-CoA or with an acyl-[acp]. The 1-acyl-sn-glycerol 3-phosphate is transformed into a 1,2-diacyl-sn-glycerol 3-phosphate (phosphatidic acid) through a 1-acylglycerol-3-phosphate O-acyltransferase. This compound is then converted into a CPD-diacylglycerol through a CTP phosphatidate cytididyltransferase. CPD-diacylglycerol can be transformed either into an L-1-phosphatidylserine or an L-1-phosphatidylglycerol-phosphate through a phosphatidylserine synthase or a phosphatidylglycerophosphate synthase, respectively. The L-1-phosphatidylserine transforms into L-1-phosphatidylethanolamine through a phosphatidylserine decarboxylase. On the other hand, L-1-phosphatidylglycerol-phosphate gets transformed into an L-1-phosphatidyl-glycerol through a phosphatidylglycerophosphatase. These 2 products combine to produce a cardiolipin and an ethanolamine. The L-1 phosphatidyl-glycerol can also interact with cardiolipin synthase resulting in a glycerol and a cardiolipin.

## Proteins
Cardiolipin synthase A (clsA, B7V5T6); acyl-[acp]; Phosphatidylserine decarboxylase proenzyme (psd, A6VD70); Glycerol-3-phosphate acyltransferase (plsB, B7V2U0)

## Metabolites
CDP-DG(17:0cycw7/14:0); CDP-DG(18:1(9Z)/18:1(9Z)); CL(18:1(9Z)/18:1(9Z)/17:0cycw7/14:0); Carbon dioxide; Coenzyme A; Cytidine monophosphate; Cytidine triphosphate; Dihydroxyacetone phosphate; Ethanolamine; Glycerol; Glycerol 3-phosphate; Hydrogen Ion; L-Serine; LPA(18:1(9Z)/0:0); NADP; NADPH; Oleoyl-CoA; PA(18:1(9Z)/18:1(9Z)); PE(18:1(9Z)/18:1(9Z)); PG(17:0cycw7/14:0); PG(18:1(9Z)/18:1(9Z)); PGP(17:0cycw7/14:0); PS(18:1(9Z)/18:1(9Z)); Phosphate; Pyrophosphate; Water; a holo-[acyl-carrier protein]

## Steps
1. Dihydroxyacetone phosphate + Hydrogen Ion + NADPH => NADP + Glycerol 3-phosphate; catalysed by glycerol-3-phosphate dehydrogenase (aerobic); EC 1.1.1.94
2. CDP-DG(17:0cycw7/14:0) + Glycerol 3-phosphate => Cytidine monophosphate + Hydrogen Ion + PGP(17:0cycw7/14:0); EC 2.7.8.5
3. Water + PGP(17:0cycw7/14:0) => PG(17:0cycw7/14:0) + Phosphate; catalysed by phosphatidylglycerophosphatase
4. PG(17:0cycw7/14:0) + PG(18:1(9Z)/18:1(9Z)) => Glycerol + CL(18:1(9Z)/18:1(9Z)/17:0cycw7/14:0); catalysed by cardiolipin synthase (clsA); EC 2.7.8.-
5. acyl-[acp] + Glycerol 3-phosphate => a holo-[acyl-carrier protein] + LPA(18:1(9Z)/0:0); catalysed by Glycerol-3-phosphate acyltransferase (plsB); EC 2.3.1.15
6. LPA(18:1(9Z)/0:0) + acyl-[acp] => a holo-[acyl-carrier protein] + PA(18:1(9Z)/18:1(9Z)); EC 2.3.1.51
7. Cytidine triphosphate + Hydrogen Ion + PA(18:1(9Z)/18:1(9Z)) => CDP-DG(18:1(9Z)/18:1(9Z)) + Pyrophosphate
8. CDP-DG(18:1(9Z)/18:1(9Z)) + L-Serine => Cytidine monophosphate + Hydrogen Ion + PS(18:1(9Z)/18:1(9Z))
9. Hydrogen Ion + PS(18:1(9Z)/18:1(9Z)) => Carbon dioxide + PE(18:1(9Z)/18:1(9Z)); catalysed by Phosphatidylserine decarboxylase proenzyme (psd)
10. PG(17:0cycw7/14:0) + PE(18:1(9Z)/18:1(9Z)) => Ethanolamine + CL(18:1(9Z)/18:1(9Z)/17:0cycw7/14:0)
11. LPA(18:1(9Z)/0:0) + Oleoyl-CoA => Coenzyme A + PA(18:1(9Z)/18:1(9Z))
12. Oleoyl-CoA + Glycerol 3-phosphate => Coenzyme A + LPA(18:1(9Z)/0:0); catalysed by Glycerol-3-phosphate acyltransferase (plsB)

## Linked pathways
Glycolysis and Pyruvate Dehydrogenase (SMP0000807) via Dihydroxyacetone phosphate

## References
PMID 17038190, PMID 28767643, PMID 8654980, PMID 10984043, PMID 19047519

Pathway: Phospholipid Biosynthesis CL(18:1(9Z)/18:1(9Z)/17:0cycw7/14:0) (SMP0121995, PW123303)